Glyoxylate and dicarboxylate metabolism in Parahaemophilus parainfluenzae
Subsystem of 729.347 (emmamglass/PATHGENN), a genome-scale metabolic model of Parahaemophilus parainfluenzae. It holds 8 reactions and 17 genes.
The model file names no subsystems; reactions are grouped by the subsystem or pathway that their identifiers have in BiGG, VMH, KEGG or MetaCyc, so a group may be only a fragment of its pathway.
Gene identifiers with a prefix, such as aaz:ADJ80_04660, appear to be sequence matches in KEGG and can belong to other species.

- 1,2-Ethanediol + NAD <=> NADH + H+ + Glycolaldehyde in the cytosol. 1,2-Ethanediol:Nad+ Oxidoreductase (EC 1.1.1.77), encoded by aaz:ADJ80_04660.
- 2-Phosphoglycolate + H2O => Phosphate + Glycolate in the cytosol. Phosphoglycolate Phosphatase, Glyoxysomal (EC 3.1.3.18), encoded by hpr:PARA_03890.
- Glycolate + O2 => H2O2 + Glyoxalate in the cytosol. (S)-2-Hydroxy-Acid Oxidase (EC 1.1.3.15), encoded by dgi:Desgi_2700 or ttr:Tter_0568 or taa:NMY3_00470.
- NAD + Glycolate <=> NADH + Glyoxalate + H+ in the cytosol. Glycolate dehydrogenase (NAD) (EC 1.1.1.26, 1.1.1.29, 1.1.99.14), encoded by hpit:NCTC13334_01864.
- 2 H2O2 => 2 H2O + O2 in the cytosol. CAT (EC 1.11.1.21, 1.11.1.6), encoded by hil:HICON_04720.
- H2O + 10-Formyltetrahydrofolate <=> Formate + H+ + Tetrahydrofolate in the cytosol. Formyltetrahydrofolate Hydrolase (EC 3.5.1.10), encoded by hpr:PARA_18010.
- NAD + Formate => NADH + CO2 in the cytosol. Nad+ Oxidoreductase (EC 1.17.1.9, 1.2.1.2), encoded by aba:Acid345_0455 or lut:Lupro_00305 or hia:H733_0731 or tbh:Tbon_13510 or hpr:PARA_13690 or hpit:NCTC13334_01841 or psel:GM415_09520.
- NAD + Glycine + Tetrahydrofolate <=> NADH + CO2 + NH3 + 5-10-Methylenetetrahydrofolate in the cytosol. Aminomethyltransferase (EC 1.4.4.2, 1.8.1.4, 2.1.2.10), encoded by mym:A176_000558 or hpaa:E5Q53_01155.

Genes: mym:A176_000558, hpaa:E5Q53_01155, dgi:Desgi_2700, ttr:Tter_0568, taa:NMY3_00470, aba:Acid345_0455, lut:Lupro_00305, hia:H733_0731, tbh:Tbon_13510, hpr:PARA_13690, hpit:NCTC13334_01841, psel:GM415_09520, aaz:ADJ80_04660, hpr:PARA_03890, hil:HICON_04720, hpit:NCTC13334_01864, hpr:PARA_18010